GCF_001718855.1 (allons42/eBiota): Transport, Inner Membrane (part 2 of 2)
Organism: an organism or community that the file does not name
257 reactions and 245 genes.
The model file names no subsystems; reactions are grouped by the subsystem or pathway that their identifiers have in BiGG, VMH, KEGG or MetaCyc, so a group may be only a fragment of its pathway.

136. Malate transport via proton symport (2 H) (periplasm) (MALt2_2pp)
   2 H+ [periplasm] + L-Malate [periplasm] => 2 H+ [cytosol] + L-Malate [cytosol]
   Genes: WP_059536402.1

137. Maltose transport via ABC system (periplasm) (MALTabcpp), EC 3.6.3.19
   ATP [cytosol] + H2O [cytosol] + Maltose [periplasm] => ADP [cytosol] + H+ [cytosol] + Maltose [cytosol] + Phosphate [cytosol]
   Genes: WP_059715557.1

138. Maltohexaose transport via ABC system (periplasm) (MALTHXabcpp)
   ATP [cytosol] + H2O [cytosol] + Maltohexaose [periplasm] => ADP [cytosol] + H+ [cytosol] + Maltohexaose [cytosol] + Phosphate [cytosol]
   Genes: WP_059715557.1

139. Maltopentaose transport via ABC system (periplasm) (MALTPTabcpp)
   ATP [cytosol] + H2O [cytosol] + Maltopentaose [periplasm] => ADP [cytosol] + H+ [cytosol] + Maltopentaose [cytosol] + Phosphate [cytosol]
   Genes: WP_059715557.1

140. Maltose transport via PEP:Pyr PTS (periplasm) (MALTptspp)
   Phosphoenolpyruvate [cytosol] + Maltose [periplasm] => Maltose 6'-phosphate [cytosol] + Pyruvate [cytosol]
   Genes: WP_010090585.1 or (WP_010090585.1 and WP_042586884.1)

141. Maltotriose transport via ABC system (periplasm) (MALTTRabcpp), EC 3.6.3
   ATP [cytosol] + H2O [cytosol] + Maltotriose [periplasm] => ADP [cytosol] + H+ [cytosol] + Maltotriose [cytosol] + Phosphate [cytosol]
   Genes: WP_059715557.1

142. Maltotetraose transport via ABC system (periplasm) (MALTTTRabcpp), EC 3.6.3
   ATP [cytosol] + H2O [cytosol] + Maltotetraose [periplasm] => ADP [cytosol] + H+ [cytosol] + Maltotetraose [cytosol] + Phosphate [cytosol]
   Genes: WP_059715557.1

143. D-mannose transport via PEP:Pyr PTS (periplasm) (MANptspp)
   Phosphoenolpyruvate [cytosol] + D-Mannose [periplasm] => D-Mannose 6-phosphate [cytosol] + Pyruvate [cytosol]
   Genes: WP_010090585.1 or (WP_010090585.1 and WP_042586884.1)

144. Melibiose transport in via antiport (periplasm) (MELIBt3ipp)
   Melibiose [cytosol] + H+ [periplasm] => H+ [cytosol] + Melibiose [periplasm]
   Genes: WP_069269525.1

145. Methanol reversible transport via diffusion (periplasm) (MEOHtrpp)
   Methanol [periplasm] <=> Methanol [cytosol]
   Genes: none (spontaneous)

146. L-methionine transport via ABC system (periplasm) (METabcpp)
   ATP [cytosol] + H2O [cytosol] + L-Methionine [periplasm] => ADP [cytosol] + H+ [cytosol] + L-Methionine [cytosol] + Phosphate [cytosol]
   Genes: (WP_010091758.1 and WP_059803670.1) or (WP_045567140.1 and WP_059803670.1) or (WP_010091758.1 and WP_045567140.1 and WP_059803670.1)

147. S-methylmethionine permease (periplasm) (MMETt2pp)
   H+ [periplasm] + S-Methyl-L-methionine [periplasm] => H+ [cytosol] + S-Methyl-L-methionine [cytosol]
   Genes: WP_059478949.1

148. Mannitol transport via PEP:Pyr PTS (periplasm) (MNLptspp)
   Phosphoenolpyruvate [cytosol] + D-Mannitol [periplasm] => D-Mannitol 1-phosphate [cytosol] + Pyruvate [cytosol]
   Genes: WP_010090585.1 or (WP_010090585.1 and WP_042586884.1)

149. Manganese (Mn+2) transport in via proton symport (periplasm) (MNt2pp)
   H+ [periplasm] + Mn2+ [periplasm] => H+ [cytosol] + Mn2+ [cytosol]
   Genes: WP_010089382.1 or WP_069271169.1

150. Methanesulfonate transport via ABC system (periplasm) (MSO3abcpp)
   ATP [cytosol] + H2O [cytosol] + Methanesulfonate [periplasm] => ADP [cytosol] + H+ [cytosol] + Methanesulfonate [cytosol] + Phosphate [cytosol]
   Genes: WP_010091057.1 or WP_069271317.1 or (WP_059487045.1 and WP_059870922.1) or (WP_059487045.1 and WP_069271317.1) or (WP_059870922.1 and WP_069271317.1) or (WP_060228398.1 and WP_069270882.1) or (WP_010092822.1 and WP_059870922.1 and WP_069271317.1) or (WP_059487045.1 and WP_059870922.1 and WP_069271317.1) or (WP_059804100.1 and WP_059870922.1 and WP_059983130.1) or (WP_059804100.1 and WP_059870922.1 and WP_069271317.1) or (WP_060087553.1 and WP_069270570.1 and WP_069270571.1)

151. Nicotinic acid transport via proton symport  periplasm (NACt1pp)
   H+ [periplasm] + Nicotinate [periplasm] => H+ [cytosol] + Nicotinate [cytosol]

152. NMN permease (periplasm) (NMNPtpp)
   NMN [periplasm] => NMN [cytosol]
   Genes: WP_059887963.1

153. Nitrate transport via ABC system (periplasm) (NO3abcpp), EC 3.6.3.26
   ATP [cytosol] + H2O [cytosol] + Nitrate [periplasm] => ADP [cytosol] + H+ [cytosol] + Nitrate [cytosol] + Phosphate [cytosol]
   Genes: WP_010091057.1 and WP_069271859.1

154. Oxaloacetate transport via proton symport 2 H  periplasm (OAAt2_2pp)
   2 H+ [periplasm] + Oxaloacetate [periplasm] => 2 H+ [cytosol] + Oxaloacetate [cytosol]
   Genes: WP_059536402.1 or WP_060055927.1

155. Orotate transport via proton symport (2 H) (periplasm) (OROTt2_2pp)
   2 H+ [periplasm] + Orotate [periplasm] => 2 H+ [cytosol] + Orotate [cytosol]
   Genes: WP_059536402.1

156. Phosphatidate transport via ABC system (n-C12:0, periplasm) (PA120abcpp)
   ATP [cytosol] + H2O [cytosol] + 1,2-didodecanoyl-sn-glycerol 3-phosphate [cytosol] => ADP [cytosol] + H+ [cytosol] + Phosphate [cytosol] + 1,2-didodecanoyl-sn-glycerol 3-phosphate [periplasm]
   Genes: WP_069271008.1 or WP_196222156.1

157. Phosphatidate transport via ABC system (n-C14:0, periplasm) (PA140abcpp)
   ATP [cytosol] + H2O [cytosol] + 1,2-ditetradecanoyl-sn-glycerol 3-phosphate [cytosol] => ADP [cytosol] + H+ [cytosol] + Phosphate [cytosol] + 1,2-ditetradecanoyl-sn-glycerol 3-phosphate [periplasm]
   Genes: WP_069271008.1 or WP_196222156.1

158. Phosphatidate transport via ABC system (n-C14:1, periplasm) (PA141abcpp)
   ATP [cytosol] + H2O [cytosol] + 1,2-ditetradec-7-enoyl-sn-glycerol 3-phosphate [cytosol] => ADP [cytosol] + H+ [cytosol] + Phosphate [cytosol] + 1,2-ditetradec-7-enoyl-sn-glycerol 3-phosphate [periplasm]
   Genes: WP_069271008.1 or WP_196222156.1

159. Phosphatidate transport via ABC system (n-C16:0, periplasm) (PA160abcpp)
   ATP [cytosol] + H2O [cytosol] + 1,2-dihexadecanoyl-sn-glycerol 3-phosphate [cytosol] => ADP [cytosol] + H+ [cytosol] + Phosphate [cytosol] + 1,2-dihexadecanoyl-sn-glycerol 3-phosphate [periplasm]
   Genes: WP_069271008.1 or WP_196222156.1

160. Phosphatidate transport via ABC system (n-C16:1, periplasm) (PA161abcpp)
   ATP [cytosol] + H2O [cytosol] + 1,2-dihexadec-9-enoyl-sn-glycerol 3-phosphate [cytosol] => ADP [cytosol] + H+ [cytosol] + Phosphate [cytosol] + 1,2-dihexadec-9-enoyl-sn-glycerol 3-phosphate [periplasm]
   Genes: WP_069271008.1 or WP_196222156.1

161. Phosphatidate transport via ABC system (n-C18:0, periplasm) (PA180abcpp)
   ATP [cytosol] + H2O [cytosol] + 1,2-dioctadecanoyl-sn-glycerol 3-phosphate [cytosol] => ADP [cytosol] + H+ [cytosol] + Phosphate [cytosol] + 1,2-dioctadecanoyl-sn-glycerol 3-phosphate [periplasm]
   Genes: WP_069271008.1 or WP_196222156.1

162. Phosphatidate transport via ABC system (n-C18:1, periplasm) (PA181abcpp)
   ATP [cytosol] + H2O [cytosol] + 1,2-dioctadec-11-enoyl-sn-glycerol 3-phosphate [cytosol] => ADP [cytosol] + H+ [cytosol] + Phosphate [cytosol] + 1,2-dioctadec-11-enoyl-sn-glycerol 3-phosphate [periplasm]
   Genes: WP_069271008.1 or WP_196222156.1

163. Phenylacetic acid transport via sodium symport MSF (PACt3)
   Sodium [periplasm] + Phenylacetic acid [periplasm] <=> Sodium [cytosol] + Phenylacetic acid [cytosol]
   Genes: WP_060105148.1

164. Phosphatidylethanolamine transport via ABC system (n-C12:0, periplasm) (PE120abcpp)
   ATP [cytosol] + H2O [cytosol] + Phosphatidylethanolamine (didodecanoyl, n-C12:0) [cytosol] => ADP [cytosol] + H+ [cytosol] + Phosphate [cytosol] + Phosphatidylethanolamine (didodecanoyl, n-C12:0) [periplasm]
   Genes: WP_069270983.1 or WP_069271008.1 or WP_196222156.1

165. Phosphatidylethanolamine transport via ABC system (n-C14:0, periplasm) (PE140abcpp)
   ATP [cytosol] + H2O [cytosol] + Phosphatidylethanolamine (ditetradecanoyl, n-C14:0) [cytosol] => ADP [cytosol] + H+ [cytosol] + Phosphate [cytosol] + Phosphatidylethanolamine (ditetradecanoyl, n-C14:0) [periplasm]
   Genes: WP_069271008.1 or WP_196222156.1

166. Phosphatidylethanolamine transport via ABC system (n-C14:1, periplasm) (PE141abcpp)
   ATP [cytosol] + H2O [cytosol] + Phosphatidylethanolamine (ditetradec-7-enoyl, n-C14:1) [cytosol] => ADP [cytosol] + H+ [cytosol] + Phosphate [cytosol] + Phosphatidylethanolamine (ditetradec-7-enoyl, n-C14:1) [periplasm]
   Genes: WP_069271008.1 or WP_196222156.1

167. Phosphatidylethanolamine transport via ABC system (n-C16:0, periplasm) (PE160abcpp)
   ATP [cytosol] + H2O [cytosol] + Phosphatidylethanolamine (dihexadecanoyl, n-C16:0) [cytosol] => ADP [cytosol] + H+ [cytosol] + Phosphate [cytosol] + Phosphatidylethanolamine (dihexadecanoyl, n-C16:0) [periplasm]
   Genes: WP_069270983.1 or WP_069271008.1 or WP_196222156.1

168. Phosphatidylethanolamine transport via ABC system (n-C16:1, periplasm) (PE161abcpp)
   ATP [cytosol] + H2O [cytosol] + Phosphatidylethanolamine (dihexadec-9enoyl, n-C16:1) [cytosol] => ADP [cytosol] + H+ [cytosol] + Phosphate [cytosol] + Phosphatidylethanolamine (dihexadec-9enoyl, n-C16:1) [periplasm]
   Genes: WP_069270983.1 or WP_069271008.1 or WP_196222156.1

169. Phosphatidylethanolamine transport via ABC system (n-C18:0, periplasm) (PE180abcpp)
   ATP [cytosol] + H2O [cytosol] + Phosphatidylethanolamine (dioctadecanoyl, n-C18:0) [cytosol] => ADP [cytosol] + H+ [cytosol] + Phosphate [cytosol] + Phosphatidylethanolamine (dioctadecanoyl, n-C18:0) [periplasm]
   Genes: WP_069270983.1 or WP_069271008.1 or WP_196222156.1

170. Phosphatidylethanolamine transport via ABC system (n-C18:1, periplasm) (PE181abcpp)
   ATP [cytosol] + H2O [cytosol] + Phosphatidylethanolamine (dioctadec-11-enoyl, n-C18:1) [cytosol] => ADP [cytosol] + H+ [cytosol] + Phosphate [cytosol] + Phosphatidylethanolamine (dioctadec-11-enoyl, n-C18:1) [periplasm]
   Genes: WP_069270983.1 or WP_069271008.1 or WP_196222156.1

171. Phosphatidylglycerol transport via ABC system (n-C12:0, periplasm) (PG120abcpp)
   ATP [cytosol] + H2O [cytosol] + Phosphatidylglycerol (didodecanoyl, n-C12:0) [cytosol] => ADP [cytosol] + H+ [cytosol] + Phosphate [cytosol] + Phosphatidylglycerol (didodecanoyl, n-C12:0) [periplasm]
   Genes: WP_069271008.1 or WP_196222156.1

172. Phosphatidylglycerol transport via ABC system (n-C14:0, periplasm) (PG140abcpp)
   ATP [cytosol] + H2O [cytosol] + Phosphatidylglycerol (ditetradecanoyl, n-C14:0) [cytosol] => ADP [cytosol] + H+ [cytosol] + Phosphate [cytosol] + Phosphatidylglycerol (ditetradecanoyl, n-C14:0) [periplasm]
   Genes: WP_069271008.1 or WP_196222156.1

173. Phosphatidylglycerol transport via ABC system (n-C14:1, periplasm) (PG141abcpp)
   ATP [cytosol] + H2O [cytosol] + Phosphatidylglycerol (ditetradec-7-enoyl, n-C14:1) [cytosol] => ADP [cytosol] + H+ [cytosol] + Phosphate [cytosol] + Phosphatidylglycerol (ditetradec-7-enoyl, n-C14:1) [periplasm]
   Genes: WP_069271008.1 or WP_196222156.1

174. Phosphatidylglycerol transport via ABC system (n-C16:0, periplasm) (PG160abcpp)
   ATP [cytosol] + H2O [cytosol] + Phosphatidylglycerol (dihexadecanoyl, n-C16:0) [cytosol] => ADP [cytosol] + H+ [cytosol] + Phosphate [cytosol] + Phosphatidylglycerol (dihexadecanoyl, n-C16:0) [periplasm]
   Genes: WP_069271008.1 or WP_196222156.1

175. Phosphatidylglycerol transport via ABC system (n-C16:1, periplasm) (PG161abcpp)
   ATP [cytosol] + H2O [cytosol] + Phosphatidylglycerol (dihexadec-9-enoyl, n-C16:1) [cytosol] => ADP [cytosol] + H+ [cytosol] + Phosphate [cytosol] + Phosphatidylglycerol (dihexadec-9-enoyl, n-C16:1) [periplasm]
   Genes: WP_069271008.1 or WP_196222156.1

176. Phosphatidylglycerol transport via ABC system (n-C18:0, periplasm) (PG180abcpp)
   ATP [cytosol] + H2O [cytosol] + Phosphatidylglycerol (dioctadecanoyl, n-C18:0) [cytosol] => ADP [cytosol] + H+ [cytosol] + Phosphate [cytosol] + Phosphatidylglycerol (dioctadecanoyl, n-C18:0) [periplasm]
   Genes: WP_069271008.1 or WP_196222156.1

177. Phosphatidylglycerol transport via ABC system (n-C18:1, periplasm) (PG181abcpp)
   ATP [cytosol] + H2O [cytosol] + Phosphatidylglycerol (dioctadec-11-enoyl, n-C18:1) [cytosol] => ADP [cytosol] + H+ [cytosol] + Phosphate [cytosol] + Phosphatidylglycerol (dioctadec-11-enoyl, n-C18:1) [periplasm]
   Genes: WP_069271008.1 or WP_196222156.1

178. Phosphatidylglycerophosphate transport via ABC system (n-C12:0, periplasm) (PGP120abcpp)
   ATP [cytosol] + H2O [cytosol] + Phosphatidylglycerophosphate (didodecanoyl, n-C12:0) [cytosol] => ADP [cytosol] + H+ [cytosol] + Phosphate [cytosol] + Phosphatidylglycerophosphate (didodecanoyl, n-C12:0) [periplasm]
   Genes: WP_069270983.1 or WP_069271008.1 or WP_196222156.1

179. Phosphatidylglycerophosphate transport via ABC system (n-C14:0, periplasm) (PGP140abcpp)
   ATP [cytosol] + H2O [cytosol] + Phosphatidylglycerophosphate (ditetradecanoyl, n-C14:0) [cytosol] => ADP [cytosol] + H+ [cytosol] + Phosphate [cytosol] + Phosphatidylglycerophosphate (ditetradecanoyl, n-C14:0) [periplasm]
   Genes: WP_069271008.1 or WP_196222156.1

180. Phosphatidylglycerophosphate transport via ABC system (n-C14:1, periplasm) (PGP141abcpp)
   ATP [cytosol] + H2O [cytosol] + Phosphatidylglycerophosphate (ditetradec-7-enoyl, n-C14:1) [cytosol] => ADP [cytosol] + H+ [cytosol] + Phosphate [cytosol] + Phosphatidylglycerophosphate (ditetradec-7-enoyl, n-C14:1) [periplasm]
   Genes: WP_069271008.1 or WP_196222156.1

181. Phosphatidylglycerophosphate transport via ABC system (n-C16:0, periplasm) (PGP160abcpp)
   ATP [cytosol] + H2O [cytosol] + Phosphatidylglycerophosphate (dihexadecanoyl, n-C16:0) [cytosol] => ADP [cytosol] + H+ [cytosol] + Phosphate [cytosol] + Phosphatidylglycerophosphate (dihexadecanoyl, n-C16:0) [periplasm]
   Genes: WP_069270983.1 or WP_069271008.1 or WP_196222156.1

182. Phosphatidylglycerophosphate transport via ABC system (n-C16:1, periplasm) (PGP161abcpp)
   ATP [cytosol] + H2O [cytosol] + Phosphatidylglycerophosphate (dihexadec-9-enoyl, n-C16:1) [cytosol] => ADP [cytosol] + H+ [cytosol] + Phosphate [cytosol] + Phosphatidylglycerophosphate (dihexadec-9-enoyl, n-C16:1) [periplasm]
   Genes: WP_069270983.1 or WP_069271008.1 or WP_196222156.1

183. Phosphatidylglycerophosphate transport via ABC system (n-C18:0, periplasm) (PGP180abcpp)
   ATP [cytosol] + H2O [cytosol] + Phosphatidylglycerophosphate (dioctadecanoyl, n-C18:0) [cytosol] => ADP [cytosol] + H+ [cytosol] + Phosphate [cytosol] + Phosphatidylglycerophosphate (dioctadecanoyl, n-C18:0) [periplasm]
   Genes: WP_069270983.1 or WP_069271008.1 or WP_196222156.1

184. Phosphatidylglycerophosphate transport via ABC system (n-C18:1, periplasm) (PGP181abcpp)
   ATP [cytosol] + H2O [cytosol] + Phosphatidylglycerophosphate (dioctadec-11-enoyl, n-C18:1) [cytosol] => ADP [cytosol] + H+ [cytosol] + Phosphate [cytosol] + Phosphatidylglycerophosphate (dioctadec-11-enoyl, n-C18:1) [periplasm]
   Genes: WP_069270983.1 or WP_069271008.1 or WP_196222156.1

185. Protoheme transport via ABC system (periplasm) (PHEMEabcpp), EC 3.6.3.41
   ATP [cytosol] + H2O [cytosol] + Protoheme [cytosol] => ADP [cytosol] + H+ [cytosol] + Phosphate [cytosol] + Protoheme [periplasm]
   Genes: WP_042583145.1 and WP_059625148.1 and WP_069269888.1

186. L-phenylalanine reversible transport via proton symport (periplasm) (PHEt2rpp)
   H+ [periplasm] + L-Phenylalanine [periplasm] <=> H+ [cytosol] + L-Phenylalanine [cytosol]
   Genes: WP_042583266.1 or WP_042587835.1 or WP_059478949.1

187. H+/Propionate symporter (periplasm) (PPAt2pp)
   H+ [periplasm] + Propionate (n-C3:0) [periplasm] => H+ [cytosol] + Propionate (n-C3:0) [cytosol]
   Genes: WP_059719066.1

188. Na+/Propionate symporter (periplasm) (PPAt4pp)
   Sodium [periplasm] + Propionate (n-C3:0) [periplasm] => Sodium [cytosol] + Propionate (n-C3:0) [cytosol]
   Genes: WP_059719066.1

189. L-proline transport via ABC system (periplasm) (PROabcpp)
   ATP [cytosol] + H2O [cytosol] + L-Proline [periplasm] => ADP [cytosol] + H+ [cytosol] + Phosphate [cytosol] + L-Proline [cytosol]
   Genes: WP_042588605.1 or WP_060316743.1 or WP_069271145.1 or (WP_042588607.1 and WP_069271144.1) or (WP_069271144.1 and WP_069271145.1) or (WP_010093126.1 and WP_059950748.1 and WP_069269946.1)

190. L-proline reversible transport via proton symport (periplasm) (PROt2rpp)
   H+ [periplasm] + L-Proline [periplasm] <=> H+ [cytosol] + L-Proline [cytosol]
   Genes: WP_059715599.1 or WP_059953241.1 or WP_069270025.1

191. L-Prolinylglycine (Pro-Gly) transport via ABC system (periplasm) (PROGLYabcpp)
   ATP [cytosol] + H2O [cytosol] + L-Prolinylglycine [periplasm] => ADP [cytosol] + H+ [cytosol] + Phosphate [cytosol] + L-Prolinylglycine [cytosol]
   Genes: (WP_042586525.1 and WP_059487631.1 and WP_059717302.1 and WP_059852627.1 and WP_069270606.1) or (WP_042586525.1 and WP_059717302.1 and WP_059852627.1 and WP_069269583.1 and WP_069270606.1)

192. Putrescine transport via ABC system (periplasm) (PTRCabcpp), EC 3.6.3.31
   ATP [cytosol] + H2O [cytosol] + Putrescine [periplasm] => ADP [cytosol] + H+ [cytosol] + Phosphate [cytosol] + Putrescine [cytosol]
   Genes: WP_069270350.1 or (WP_059531809.1 and WP_069271443.1) or (WP_069270350.1 and WP_069271443.1) or (WP_010089168.1 and WP_045564615.1 and WP_069271040.1 and WP_069271041.1) or (WP_010096904.1 and WP_010097788.1 and WP_042586902.1 and WP_059587659.1) or (WP_010097788.1 and WP_042586902.1 and WP_059587659.1 and WP_059964626.1) or (WP_010097788.1 and WP_042586902.1 and WP_059587659.1 and WP_069270390.1) or (WP_010097788.1 and WP_042586902.1 and WP_059954277.1 and WP_059964626.1) or (WP_010097788.1 and WP_059587659.1 and WP_059803242.1 and WP_059964626.1) or (WP_010097788.1 and WP_059803242.1 and WP_059954277.1 and WP_059964626.1) or (WP_059739095.1 and WP_069269519.1 and WP_069270059.1 and WP_080485610.1) or (WP_059739095.1 and WP_069269519.1 and WP_069271441.1 and WP_080485610.1) or (WP_069269519.1 and WP_069270059.1 and WP_069270350.1 and WP_080485610.1)

193. Putrescine transport in via proton symport (PTRCt2pp)
   H+ [periplasm] + Putrescine [periplasm] => H+ [cytosol] + Putrescine [cytosol]
   Genes: WP_069271438.1

194. P XYLtpp (P_XYLtpp)
   P-methyltoluene [periplasm] <=> P-methyltoluene [cytosol]

195. Pyridoxamine import (PYDAMtpp)
   Pyridoxamine [periplasm] => Pyridoxamine [cytosol]

196. Pyridoxine import (PYDXNtpp)
   Pyridoxine [periplasm] => Pyridoxine [cytosol]

197. Pyridoxal import (PYDXtpp)
   Pyridoxal [periplasm] => Pyridoxal [cytosol]

198. Pyruvate transport via sodium symport (PYRt4pp)
   Sodium [periplasm] + Pyruvate [periplasm] => Sodium [cytosol] + Pyruvate [cytosol]
   Genes: WP_059719066.1

199. D-ribose transport via ABC system (periplasm) (RIBabcpp), EC 3.6.3.17
   ATP [cytosol] + H2O [cytosol] + D-Ribose [periplasm] => ADP [cytosol] + H+ [cytosol] + Phosphate [cytosol] + D-Ribose [cytosol]
   Genes: WP_069271913.1 or (WP_042588934.1 and WP_069270121.1) or (WP_042588934.1 and WP_069271913.1) or (WP_059530390.1 and WP_069269622.1) or (WP_059530390.1 and WP_069269623.1) or (WP_069269622.1 and WP_069269623.1) or (WP_069271600.1 and WP_069271913.1) or (WP_042583757.1 and WP_059530390.1 and WP_069269622.1) or (WP_042588934.1 and WP_069271600.1 and WP_069271913.1) or (WP_045566148.1 and WP_059804160.1 and WP_069270680.1) or (WP_059530390.1 and WP_069269622.1 and WP_069269623.1)

200. Salmochelin S4 transport via ABC system periplasm (SALCHS4abcpp)
   ATP [cytosol] + H2O [cytosol] + Salmochelin-S4 [cytosol] => ADP [cytosol] + H+ [cytosol] + Phosphate [cytosol] + Salmochelin-S4 [periplasm]

201. Salicin transport via PEPPyr  periplasm (SALCptspp)
   Phosphoenolpyruvate [cytosol] + Salicin [periplasm] => Pyruvate [cytosol] + Salicin 6-phosphate [cytosol]
   Genes: WP_042585639.1

202. D-sorbitol transport via PEP:Pyr PTS (periplasm) (SBTptspp)
   Phosphoenolpyruvate [cytosol] + D-Sorbitol [periplasm] => Pyruvate [cytosol] + D-Sorbitol 6-phosphate [cytosol]
   Genes: WP_010090585.1 and WP_042586884.1

203. Shikimate transport in via proton symport (periplasm) (SKMt2pp)
   H+ [periplasm] + Shikimate [periplasm] => H+ [cytosol] + Shikimate [cytosol]
   Genes: WP_060015959.1 or WP_069271410.1

204. Sulfite transport via ABC system (periplasm) (SO3abcpp)
   ATP [cytosol] + H2O [cytosol] + Sulfite [periplasm] => ADP [cytosol] + H+ [cytosol] + Phosphate [cytosol] + Sulfite [cytosol]
   Genes: WP_010092463.1 and WP_059634312.1 and WP_069270139.1 and WP_069270679.1

205. Sucrose transport via PEP:Pyr  (periplasm) (SUCptspp)
   Phosphoenolpyruvate [cytosol] + Sucrose [periplasm] => Pyruvate [cytosol] + Sucrose 6-phosphate [cytosol]
   Genes: WP_010090585.1 and WP_042586884.1

206. Sulfoacetate transport via ABC system (periplasm) (SULFACabcpp)
   ATP [cytosol] + H2O [cytosol] + Sulfoacetate [periplasm] => ADP [cytosol] + H+ [cytosol] + Phosphate [cytosol] + Sulfoacetate [cytosol]
   Genes: WP_010091057.1 or WP_069271317.1 or (WP_059487045.1 and WP_059870922.1) or (WP_059487045.1 and WP_069271317.1) or (WP_059870922.1 and WP_069271317.1) or (WP_060228398.1 and WP_069270882.1) or (WP_010092822.1 and WP_059870922.1 and WP_069271317.1) or (WP_059487045.1 and WP_059870922.1 and WP_069271317.1) or (WP_059804100.1 and WP_059870922.1 and WP_069271317.1)

207. T4HCINNM transport via diffusion  periplasm (T4HCINNMtpp)
   Trans 4 Hydroxycinnamate [periplasm] <=> Trans 4 Hydroxycinnamate [cytosol]

208. Taurine transport via ABC system (periplasm) (TAURabcpp), EC 3.6.3.36
   ATP [cytosol] + H2O [cytosol] + Taurine [periplasm] => ADP [cytosol] + H+ [cytosol] + Phosphate [cytosol] + Taurine [cytosol]
   Genes: WP_010091057.1 or (WP_010091057.1 and WP_069270881.1) or (WP_060228398.1 and WP_069270882.1) or (WP_069270570.1 and WP_069270881.1) or (WP_010091057.1 and WP_060087553.1 and WP_069270881.1) or (WP_059804100.1 and WP_059870922.1 and WP_059983130.1) or (WP_060087553.1 and WP_069270570.1 and WP_069270571.1)

209. Thiamine transport via ABC system (periplasm) (THMabcpp)
   ATP [cytosol] + H2O [cytosol] + Thiamin [periplasm] => ADP [cytosol] + H+ [cytosol] + Phosphate [cytosol] + Thiamin [cytosol]
   Genes: WP_059487045.1 or WP_069270218.1

210. Thymine transport out via proton antiport (periplasm) (THYMt3pp)
   Thymine [cytosol] + H+ [periplasm] => H+ [cytosol] + Thymine [periplasm]

211. Toluene transport via diffusion (TOLtpp)
   Toluene [periplasm] <=> Toluene [cytosol]

212. Trehalose transport via PEP:Pyr PTS (periplasm) (TREptspp), EC 2.7.1.69
   Phosphoenolpyruvate [cytosol] + Trehalose [periplasm] => Pyruvate [cytosol] + Alpha,alpha'-Trehalose 6-phosphate [cytosol]
   Genes: WP_010090585.1 or (WP_010090585.1 and WP_042586884.1)

213. L-tryptophan reversible transport via proton symport (periplasm) (TRPt2rpp)
   H+ [periplasm] + L-Tryptophan [periplasm] <=> H+ [cytosol] + L-Tryptophan [cytosol]
   Genes: WP_042587835.1

214. L-tyrosine reversible transport via proton symport (periplasm) (TYRt2rpp)
   H+ [periplasm] + L-Tyrosine [periplasm] <=> H+ [cytosol] + L-Tyrosine [cytosol]
   Genes: WP_042583266.1 or WP_042587835.1 or WP_059478949.1

215. UHBZ1t LPAREN pp RPAREN (UHBZ1t_pp)
   H+ [periplasm] + 4-Hydroxybenzoate [periplasm] <=> 4-Hydroxybenzoate [cytosol] + H+ [cytosol]
   Genes: WP_069270777.1

216. Uracil transport in via proton symport (periplasm) (URAt2pp)
   H+ [periplasm] + Uracil [periplasm] => H+ [cytosol] + Uracil [cytosol]
   Genes: WP_069270596.1

217. L-valine transport via ABC system (periplasm) (VALabcpp)
   ATP [cytosol] + H2O [cytosol] + L-Valine [periplasm] => ADP [cytosol] + H+ [cytosol] + Phosphate [cytosol] + L-Valine [cytosol]
   Genes: (WP_042586113.1 and WP_042586693.1 and WP_042586710.1) or (WP_010089867.1 and WP_042588433.1 and WP_042588572.1 and WP_069269560.1) or (WP_010089867.1 and WP_042588433.1 and WP_069269560.1 and WP_069271912.1) or (WP_010090950.1 and WP_059536934.1 and WP_069269757.1 and WP_069269758.1) or (WP_010089867.1 and WP_010089870.1 and WP_042588433.1 and WP_042588572.1 and WP_059718923.1) or (WP_010089867.1 and WP_010089870.1 and WP_042588433.1 and WP_042588572.1 and WP_069269560.1) or (WP_010089867.1 and WP_010089870.1 and WP_042588433.1 and WP_059718923.1 and WP_069271912.1) or (WP_010089867.1 and WP_042588433.1 and WP_042588572.1 and WP_059827341.1 and WP_069269560.1)

218. L-valine reversible transport via proton symport (periplasm) (VALt2rpp)
   H+ [periplasm] + L-Valine [periplasm] <=> H+ [cytosol] + L-Valine [cytosol]
   Genes: WP_069270004.1 or WP_069270813.1

219. Vanillateproton symport transport (VANKpp)
   H+ [periplasm] + Vanillate [periplasm] <=> H+ [cytosol] + Vanillate [cytosol]
   Genes: WP_069271615.1

220. Vanillinproton symport transport (VNLNpp)
   H+ [periplasm] + Vanillin [periplasm] <=> H+ [cytosol] + Vanillin [cytosol]
   Genes: WP_069271615.1

221. Xanthine transport in via proton symport (periplasm) (XANt2pp)
   H+ [periplasm] + Xanthine [periplasm] => H+ [cytosol] + Xanthine [cytosol]
   Genes: WP_045564215.1

222. D-xylose transport via ABC system (periplasm) (XYLabcpp)
   ATP [cytosol] + H2O [cytosol] + D-Xylose [periplasm] => ADP [cytosol] + H+ [cytosol] + Phosphate [cytosol] + D-Xylose [cytosol]
   Genes: WP_060021248.1 or WP_069269619.1 or (WP_060021248.1 and WP_069269619.1) or (WP_060021248.1 and WP_060228784.1 and WP_069269619.1)

223. L-arabinose transport via ABC system (periplasm) (ARBabcpp), EC 3.6.3.17
   ATP [cytosol] + H2O [cytosol] + L-Arabinose [periplasm] => ADP [cytosol] + L-Arabinose [cytosol] + H+ [cytosol] + Phosphate [cytosol]
   Genes: (WP_059490597.1 and WP_060039109.1) or (WP_059490598.1 and WP_060039109.1) or (WP_059490597.1 and WP_059490598.1 and WP_060039109.1)

224. L-arabinose transport via proton antiport (periplasm) (ARBt3ipp)
   L-Arabinose [cytosol] + H+ [periplasm] => H+ [cytosol] + L-Arabinose [periplasm]
   Genes: WP_069269525.1

225. L-arginine transport via ABC system (periplasm) (ARGabcpp), EC 3.6.3.21
   ATP [cytosol] + H2O [cytosol] + L-Arginine [periplasm] => ADP [cytosol] + L-Arginine [cytosol] + H+ [cytosol] + Phosphate [cytosol]
   Genes: WP_080430818.1 or (WP_045564040.1 and WP_069271448.1) or (WP_010091047.1 and WP_042586049.1 and WP_059488719.1) or (WP_010091047.1 and WP_042586852.1 and WP_069270960.1) or (WP_042586715.1 and WP_059884897.1 and WP_069270960.1) or (WP_010091047.1 and WP_042584554.1 and WP_042586852.1 and WP_069270960.1) or (WP_010091047.1 and WP_042586049.1 and WP_042586852.1 and WP_059488719.1) or (WP_010091047.1 and WP_042586049.1 and WP_042586852.1 and WP_069270960.1)

226. Arginine/ornithine antiporter (periplasm) (ARGORNt7pp)
   Ornithine [cytosol] + L-Arginine [periplasm] <=> L-Arginine [cytosol] + Ornithine [periplasm]
   Genes: WP_060078845.1

227. L-arginine transport out via proton antiport (cytoplasm to periplasm) (ARGt3pp)
   L-Arginine [cytosol] + H+ [periplasm] => H+ [cytosol] + L-Arginine [periplasm]
   Genes: WP_069270774.1

228. Ornithine transport via ABC system (periplasm) (ORNabcpp), EC 3.6.3.21
   ATP [cytosol] + H2O [cytosol] + Ornithine [periplasm] => ADP [cytosol] + H+ [cytosol] + Ornithine [cytosol] + Phosphate [cytosol]
   Genes: (WP_010091047.1 and WP_042586049.1 and WP_059488719.1) or (WP_010091047.1 and WP_042586852.1 and WP_069270960.1) or (WP_042586715.1 and WP_059884897.1 and WP_069270960.1) or (WP_010091047.1 and WP_042584554.1 and WP_042586852.1 and WP_069270960.1) or (WP_010091047.1 and WP_042586049.1 and WP_042586852.1 and WP_059488719.1) or (WP_010091047.1 and WP_042586049.1 and WP_042586852.1 and WP_069270960.1)

229. Arsenate reversible transport via symport (periplasm) (ASO4rt2rpp)
   H+ [periplasm] + Arsenate [periplasm] <=> Arsenate [cytosol] + H+ [cytosol]
   Genes: WP_029226519.1

230. Arsenate transporter via sodium antiport (periplasm) (ASO4t4pp)
   Arsenate [cytosol] + Sodium [periplasm] => Sodium [cytosol] + Arsenate [periplasm]
   Genes: WP_060397364.1

231. Lysine/Cadaverine antiporter (periplasm) (CADVtpp)
   1,5-Diaminopentane [cytosol] + H+ [periplasm] + L-Lysine [periplasm] => H+ [cytosol] + L-Lysine [cytosol] + 1,5-Diaminopentane [periplasm]

232. L-lysine transport out via proton antiport (cytoplasm to periplasm) (LYSt3pp)
   L-Lysine [cytosol] + H+ [periplasm] => H+ [cytosol] + L-Lysine [periplasm]
   Genes: WP_059888336.1 or WP_069270774.1

233. L-lysine transport via ABC system (periplasm) (LYSabcpp), EC 3.6.3.21
   ATP [cytosol] + H2O [cytosol] + L-Lysine [periplasm] => ADP [cytosol] + H+ [cytosol] + L-Lysine [cytosol] + Phosphate [cytosol]
   Genes: (WP_045564040.1 and WP_069271448.1) or (WP_069271583.1 and WP_080485750.1) or (WP_010091047.1 and WP_042586049.1 and WP_059488719.1) or (WP_010091047.1 and WP_042586852.1 and WP_069270960.1) or (WP_042586715.1 and WP_059884897.1 and WP_069270960.1) or (WP_010091047.1 and WP_042584554.1 and WP_042586852.1 and WP_069270960.1) or (WP_010091047.1 and WP_042586049.1 and WP_042586852.1 and WP_059488719.1) or (WP_010091047.1 and WP_042586049.1 and WP_042586852.1 and WP_069270960.1) or (WP_045564997.1 and WP_059714304.1 and WP_059884897.1 and WP_080485746.1)

234. L-lysine transport in via proton symport (periplasm) (LYSt2pp)
   H+ [periplasm] + L-Lysine [periplasm] => H+ [cytosol] + L-Lysine [cytosol]
   Genes: WP_042587199.1

235. Cadmium (Cd+2) transport out via proton antiport (periplasm) (CD2t4pp)
   Cadmium [cytosol] + H+ [periplasm] + Potassium [periplasm] => H+ [cytosol] + Potassium [cytosol] + Cadmium [periplasm]
   Genes: WP_069271696.1 or (WP_059867725.1 and WP_069271696.1) or (WP_069270937.1 and WP_069270938.1 and WP_069270939.1) or (WP_059867725.1 and WP_069270937.1 and WP_069270938.1 and WP_069270939.1)

236. Ammonium transport out via K+ antiport (periplasm) (NH4t4pp)
   Potassium [cytosol] + Ammonium [periplasm] => Ammonium [cytosol] + Potassium [periplasm]
   Genes: WP_059588114.1

237. Cobalt transport out via proton antiporter (periplasm) (COBALTt4pp)
   Co2+ [cytosol] + H+ [periplasm] + Potassium [periplasm] => H+ [cytosol] + Potassium [cytosol] + Co2+ [periplasm]
   Genes: WP_069271696.1 or (WP_059867725.1 and WP_069271696.1) or (WP_069270937.1 and WP_069270938.1 and WP_069270939.1) or (WP_059867725.1 and WP_069270937.1 and WP_069270938.1 and WP_069270939.1)

238. Iron(II) transport out via antiport (periplasm) (FE2t4pp)
   Fe2+ [cytosol] + H+ [periplasm] + Potassium [periplasm] => H+ [cytosol] + Potassium [cytosol] + Fe2+ [periplasm]
   Genes: WP_069271696.1 or (WP_059867725.1 and WP_069271696.1) or (WP_069270937.1 and WP_069270938.1 and WP_069270939.1) or (WP_059867725.1 and WP_069270937.1 and WP_069270938.1 and WP_069270939.1)

239. Iron (II) transport via ABC system (GTP) (periplasm) (FE2Gabcpp)
   GTP [cytosol] + H2O [cytosol] + Fe2+ [periplasm] => Fe2+ [cytosol] + GDP [cytosol] + H+ [cytosol] + Phosphate [cytosol]
   Genes: WP_042583481.1

240. H+/K+ gastric/non-gastric P-ATPase and ABC ATPase (periplasm) (HKtpp), EC 3.6.3.12
   ATP [cytosol] + H2O [cytosol] + Potassium [periplasm] => ADP [cytosol] + Potassium [cytosol] + Phosphate [cytosol] + H+ [periplasm]
   Genes: WP_059852566.1 and WP_060153363.1

241. Nickel transport out via antiport (periplasm) (NI2t4pp)
   Nickel [cytosol] + H+ [periplasm] + Potassium [periplasm] => H+ [cytosol] + Potassium [cytosol] + Nickel [periplasm]
   Genes: WP_069271696.1 or (WP_059867725.1 and WP_069271696.1) or (WP_069270937.1 and WP_069270938.1 and WP_069270939.1) or (WP_059867725.1 and WP_069270937.1 and WP_069270938.1 and WP_069270939.1)

242. Zinc transport out via antiport (periplasm) (ZN2t4pp)
   Zinc [cytosol] + H+ [periplasm] + Potassium [periplasm] => H+ [cytosol] + Potassium [cytosol] + Zinc [periplasm]
   Genes: WP_069271696.1 or (WP_059867725.1 and WP_069271696.1) or (WP_069270937.1 and WP_069270938.1 and WP_069270939.1) or (WP_059867725.1 and WP_069270937.1 and WP_069270938.1 and WP_069270939.1)

243. Citrate transport via succinate antiport (periplasm) (CITt7pp)
   Succinate [cytosol] + Citrate [periplasm] => Citrate [cytosol] + Succinate [periplasm]
   Genes: WP_069270815.1

244. Succinate transport via proton symport (2 H) (periplasm) (SUCCt2_2pp)
   2 H+ [periplasm] + Succinate [periplasm] => 2 H+ [cytosol] + Succinate [cytosol]
   Genes: WP_059536402.1

245. Chromate transport via ABC system (periplasm) (CRO4abcpp)
   ATP [cytosol] + H2O [cytosol] + Chromate [periplasm] => ADP [cytosol] + H+ [cytosol] + Phosphate [cytosol] + Chromate [cytosol]
   Genes: WP_010092463.1 and WP_059634312.1 and WP_069270139.1 and WP_069270679.1

246. Chromate transport out via proton antiport (cytoplasm to periplasm) (CRO4t3pp)
   H+ [periplasm] + Chromate [cytosol] => H+ [cytosol] + Chromate [periplasm]
   Genes: WP_059953553.1

247. L-cysteine export via ABC system (cytoplasm to periplasm) (CYSabc2pp), EC 3.6.3.21
   ATP [cytosol] + L-Cysteine [cytosol] + H2O [cytosol] => ADP [cytosol] + H+ [cytosol] + Phosphate [cytosol] + L-Cysteine [periplasm]
   Genes: WP_060001592.1 or (WP_060001592.1 and WP_069270218.1)

248. L-cysteine uptake via ABC system (periplasm) (CYSabcpp), EC 3.6.3.21
   ATP [cytosol] + H2O [cytosol] + L-Cysteine [periplasm] => ADP [cytosol] + L-Cysteine [cytosol] + H+ [cytosol] + Phosphate [cytosol]
   Genes: WP_045566772.1 and WP_059480294.1 and WP_059956538.1

249. L-cysteine export via facilitated transport (CYStpp)
   L-Cysteine [cytosol] => L-Cysteine [periplasm]
   Genes: WP_059958622.1 or WP_175550725.1

250. D-arabinose transport via ABC system (periplasm) (DARBabcpp)
   ATP [cytosol] + H2O [cytosol] + D Arabinose [periplasm] => ADP [cytosol] + H+ [cytosol] + Phosphate [cytosol] + D Arabinose [cytosol]
   Genes: (WP_059490597.1 and WP_060039109.1) or (WP_059490598.1 and WP_060039109.1) or (WP_059490597.1 and WP_059490598.1 and WP_060039109.1) or (WP_059490597.1 and WP_060039109.1 and WP_080406468.1)

251. D-arabinose transport via proton antiport (periplasm) (DARBt3ipp)
   H+ [periplasm] + D Arabinose [cytosol] => H+ [cytosol] + D Arabinose [periplasm]
   Genes: WP_042583975.1 or WP_069269525.1

252. Glutathione export via ABC system (cytoplasm to periplasm) (GTHRDabc2pp)
   ATP [cytosol] + Reduced glutathione [cytosol] + H2O [cytosol] => ADP [cytosol] + H+ [cytosol] + Phosphate [cytosol] + Reduced glutathione [periplasm]
   Genes: WP_060001592.1 or WP_069269433.1 or (WP_060001592.1 and WP_069270218.1)

253. Reduced glutathione via ABC system (periplasm) (GTHRDabcpp)
   ATP [cytosol] + H2O [cytosol] + Reduced glutathione [periplasm] => ADP [cytosol] + Reduced glutathione [cytosol] + H+ [cytosol] + Phosphate [cytosol]
   Genes: (WP_042587688.1 and WP_045564802.1 and WP_059628810.1) or (WP_045564802.1 and WP_059628810.1 and WP_059742453.1) or (WP_042587688.1 and WP_045564802.1 and WP_059628810.1 and WP_059742453.1)

254. Spermidine transport via ABC system (periplasm) (SPMDabcpp), EC 3.6.3.31
   ATP [cytosol] + H2O [cytosol] + Spermidine [periplasm] => ADP [cytosol] + H+ [cytosol] + Phosphate [cytosol] + Spermidine [cytosol]
   Genes: WP_069270350.1 or (WP_059531809.1 and WP_069271443.1) or (WP_069270350.1 and WP_069271443.1) or (WP_010089168.1 and WP_045564615.1 and WP_069271040.1 and WP_069271041.1) or (WP_059739095.1 and WP_069269519.1 and WP_069270059.1 and WP_080485610.1) or (WP_059739095.1 and WP_069269519.1 and WP_069271441.1 and WP_080485610.1) or (WP_069269519.1 and WP_069270059.1 and WP_069270350.1 and WP_080485610.1)

255. Spermidine transport out via proton antiport (periplasm) (SPMDt3pp)
   Spermidine [cytosol] + H+ [periplasm] => H+ [cytosol] + Spermidine [periplasm]
   Genes: WP_010091153.1 and WP_010092483.1

256. L-threonine transport via ABC system (periplasm) (THRabcpp)
   ATP [cytosol] + H2O [cytosol] + L-Threonine [periplasm] => ADP [cytosol] + H+ [cytosol] + Phosphate [cytosol] + L-Threonine [cytosol]
   Genes: (WP_010089867.1 and WP_042588433.1 and WP_042588572.1 and WP_069269560.1) or (WP_010089867.1 and WP_042588433.1 and WP_069269560.1 and WP_069271912.1) or (WP_010089867.1 and WP_010089870.1 and WP_042588433.1 and WP_042588572.1 and WP_059718923.1) or (WP_010089867.1 and WP_010089870.1 and WP_042588433.1 and WP_042588572.1 and WP_069269560.1) or (WP_010089867.1 and WP_010089870.1 and WP_042588433.1 and WP_059718923.1 and WP_069271912.1) or (WP_010089867.1 and WP_042588433.1 and WP_042588572.1 and WP_059827341.1 and WP_069269560.1)

257. L-threonine efflux transport via proton antiport (periplasm) (THRt2pp)
   L-Threonine [cytosol] + H+ [periplasm] => H+ [cytosol] + L-Threonine [periplasm]
   Genes: WP_060055927.1 or WP_069270410.1 or WP_069270924.1 or WP_080485773.1